AGORA2 Salmonella enterica subsp enterica serovar Agona str 41 E 09: Bile acid metabolism
Organism: Salmonella enterica subsp enterica serovar Agona str 41 E 09
3 reactions and 2 genes.

- Glycodeoxycholic Acid + H2O => deoxycholic acid + Glycine + H+ in the periplasm. Glycodeoxycholate hydrolysis by bile salt hydrolase (EC 3.5.1.24), periplasmatic, no gene assigned.
- 3alpha,7alpha,12alpha,24-Tetrahydroxy-5beta-cholestanoyl-CoA + NAD+ <=> 3alpha,7alpha,12alpha-trihydroxy-24-oxo-5beta-cholestan-26-oyl-CoA(4-) + H+ + NADH in the cytosol. rxn03289, encoded by SA41_RS19760 or SA41_RS25835.
- H2O + Taurodeoxycholic acid => deoxycholic acid + Taurine in the periplasm. Taurodeoxycholate hydrolysis by bile salt hydrolase (EC 3.5.1.24), periplasmatic, no gene assigned.

Genes: SA41_RS19760, SA41_RS25835